# Cardiolipin Biosynthesis CL(18:1(9Z)/22:6(4Z,7Z,10Z,13Z,16Z,19Z)/20:3(11Z,14Z,17Z)/20:2(11Z,14Z)) (SMP0216353, PW218046)

Organism: Homo sapiens
Category: Metabolite Pathway / Metabolic

## Reactions among these elements
1. Dihydroxyacetone phosphate + NADH => Glycerol 3-phosphate + NAD; catalyst: Glycerol-3-phosphate dehydrogenase [NAD(+)], cytoplasmic (GPD1)
2. Oleoyl-CoA + Glycerol 3-phosphate => Coenzyme A + LysoPA(18:1(9Z)/0:0); catalyst: Glycerol-3-phosphate acyltransferase (GPAM), glycerol-3-phosphate acyltransferase
3. LysoPA(18:1(9Z)/0:0) + Docosahexaenoyl-CoA => PA(18:1(9Z)/22:6(4Z,7Z,10Z,13Z,16Z,19Z)) + Coenzyme A; catalyst: 1-Acyl-sn-glycerol-3-phosphate acyltransferase epsilon (AGPAT5)
4. Cytidine triphosphate + PA(18:1(9Z)/22:6(4Z,7Z,10Z,13Z,16Z,19Z)) => Pyrophosphate + CDP-DG(18:1(9Z)/22:6(4Z,7Z,10Z,13Z,16Z,19Z)); catalyst: Phosphatidate cytidylyltransferase 2 (CDS2)
5. CDP-DG(18:1(9Z)/22:6(4Z,7Z,10Z,13Z,16Z,19Z)) + Glycerol 3-phosphate => PGP(18:1(9Z)/22:6(4Z,7Z,10Z,13Z,16Z,19Z)) + Cytidine monophosphate; catalyst: CDP-diacylglycerol--glycerol-3-phosphate 3-phosphatidyltransferase, mitochondrial (PGS1)

## Proteins
Glycerol-3-phosphate dehydrogenase [NAD(+)], cytoplasmic (GPD1, P21695); 1-Acyl-sn-glycerol-3-phosphate acyltransferase epsilon (AGPAT5, Q9NUQ2); Phosphatidate cytidylyltransferase 2 (CDS2, O95674); CDP-diacylglycerol--glycerol-3-phosphate 3-phosphatidyltransferase, mitochondrial (PGS1, Q32NB8); Phosphatidylglycerophosphatase and protein-tyrosine phosphatase 1 (PTPMT1, Q8WUK0); Cardiolipin synthase (CRLS1, Q9UJA2); Glycerol-3-phosphate acyltransferase

## Genes in the diagram
GPAM

## Metabolites
CDP-DG(18:1(9Z)/22:6(4Z,7Z,10Z,13Z,16Z,19Z)); Coenzyme A; Cytidine monophosphate; Cytidine triphosphate; Dihydroxyacetone phosphate; Docosahexaenoyl-CoA; Glycerol 3-phosphate; Hydrogen Ion; LysoPA(18:1(9Z)/0:0); NAD; NADH; Oleoyl-CoA; PA(18:1(9Z)/22:6(4Z,7Z,10Z,13Z,16Z,19Z)); PG(16:0/16:0); PGP(18:1(9Z)/22:6(4Z,7Z,10Z,13Z,16Z,19Z)); Phosphate; Pyrophosphate; Water

## Summary
Cardiolipin (CL) is an important component of the inner mitochondrial membrane where it constitutes about 20% of the total lipid composition. It is essential for the optimal function of numerous enzymes that are involved in mitochondrial energy metabolism (Wikipedia). Cardiolipin biosynthesis occurs mainly in the mitochondria, but there also exists an alternative synthesis route for CDP-diacylglycerol that takes place in the endoplasmic reticulum. This second route may supplement this pathway. All membrane-localized enzymes are coloured dark green in the image. First, dihydroxyacetone phosphate (or glycerone phosphate) from glycolysis is used by the cytosolic enzyme glycerol-3-phosphate dehydrogenase [NAD(+)] to synthesize sn-glycerol 3-phosphate. Second, the mitochondrial outer membrane enzyme glycerol-3-phosphate acyltransferase esterifies an acyl-group to the sn-1 position of sn-glycerol 3-phosphate to form 1-acyl-sn-glycerol 3-phosphate (lysophosphatidic acid or LPA). Third, the enzyme 1-acyl-sn-glycerol-3-phosphate acyltransferase converts LPA into phosphatidic acid (PA or 1,2-diacyl-sn-glycerol 3-phosphate) by esterifying an acyl-group to the sn-2 position of the glycerol backbone. PA is then transferred to the inner mitochondrial membrane to continue cardiolipin synthesis. Fourth, magnesium-dependent phosphatidate cytidylyltransferase catalyzes the conversion of PA into CDP-diacylglycerol. Fifth, CDP-diacylglycerol--glycerol-3-phosphate 3-phosphatidyltransferase synthesizes phosphatidylglycerophosphate (PGP). Sixth, phosphatidylglycerophosphatase and protein-tyrosine phosphatase dephosphorylates PGP to form phosphatidylglycerol (PG). Last, cardiolipin synthase catalyzes the synthesis of cardiolipin by transferring a phosphatidyl group from a second CDP-diacylglycerol to PG. It requires a divalent metal cation cofactor.

## References
PMID 16678169, PMID 21173190, PMID 22409430, PMID 18238778, PMID 24549054, PMID 7772607, PMID 14702039, PMID 17974005